gimme_rna_output (diCenzo-GC/Tn-Core): Citrate cycle (TCA cycle)
Organism: an organism or community that the file does not name
12 reactions and 10 genes.
The model file names no subsystems; reactions are grouped by the subsystem or pathway that their identifiers have in BiGG, VMH, KEGG or MetaCyc, so a group may be only a fragment of its pathway.

- NADP + Isocitrate -> H+ + NADPH + Oxalosuccinate in the cytosol. Isocitrate:NADP+ oxidoreductase (decarboxylating) (EC 1.1.1.42), encoded by smc00480. PROTEIN_ASSOCIATION:icd;KEGG_RID:R01899;PROTEIN_CLASS:1.1.1.42
- H+ + Oxalosuccinate -> CO2 + 2-Oxoglutarate in the cytosol. Oxalosuccinate:NADP+ oxidoreductase (decarboxylating) (EC 1.1.1.42, 4.1.1.-), encoded by smc00480. PROTEIN_ASSOCIATION:icd;KEGG_RID:R00268;PROTEIN_CLASS:1.1.1.42
- H+ + 2-Oxoglutarate + TPP -> CO2 + 3-Carboxy-1-hydroxypropyl-ThPP in the cytosol. 2-Oxoglutarate:Thiamin diphosphate 2-oxidoreductase(decarboxylating (EC 1.2.4.2), encoded by smc02482. PROTEIN_ASSOCIATION:sucA;KEGG_RID:R00621;PROTEIN_CLASS:1.2.4.2
- Lipoamide + 3-Carboxy-1-hydroxypropyl-ThPP -> TPP + S-Succinyldihydrolipoamide in the cytosol. 3-Carboxy-1-hydroxypropyl-ThPP:lipoamde (EC 1.2.4.2), encoded by smc02482. PROTEIN_ASSOCIATION:sucA;KEGG_RID:R03316;PROTEIN_CLASS:1.2.4.2
- NAD + L-Malate -> H+ + NADH + Oxaloacetate in the cytosol. (S)-malate:NAD+ oxidoreductase (EC 1.1.1.299, 1.1.1.37), encoded by smc02479. PROTEIN_ASSOCIATION:mdh;KEGG_RID:R00342;PROTEIN_CLASS:1.1.1.37
- Acetyl-CoA + H2O + Oxaloacetate -> H+ + CoA + Citrate in the cytosol. Citrate oxaloacetate-lyase ((pro-3S)-CH2COO- -> acetyl-CoA) (EC 2.3.3.1, 2.3.3.16, 2.3.3.3), encoded by smc02087. PROTEIN_ASSOCIATION:gltA;KEGG_RID:R00351;PROTEIN_CLASS:2.3.3.1
- Citrate -> H2O + cis-Aconitate in the cytosol. citrate hydro-lyase (EC 4.2.1.3, 4.2.1.4), encoded by smc03846. PROTEIN_ASSOCIATION:acnA;KEGG_RID:R01325;PROTEIN_CLASS:4.2.1.3
- Isocitrate -> H2O + cis-Aconitate in the cytosol. isocitrate hydro-lyase (EC 4.2.1.3), encoded by smc03846. PROTEIN_ASSOCIATION:acnA;KEGG_RID:R01900;PROTEIN_CLASS:4.2.1.3
- L-Malate -> Fumarate + H2O in the cytosol. (S)-Malate hydro-lyase (EC 4.2.1.2), encoded by smc00149. PROTEIN_ASSOCIATION:fumC;KEGG_RID:R01082;PROTEIN_CLASS:4.2.1.2
- ATP + CoA + Succinate -> ADP + Phosphate + Succinyl-CoA in the cytosol. Succinate:CoA ligase (ADP-forming) (EC 6.2.1.5), encoded by smc02480 and smc02481. PROTEIN_ASSOCIATION:(sucC and sucD);KEGG_RID:R00405;PROTEIN_CLASS:6.2.1.4
- Dihydrolipoamide + Succinyl-CoA -> CoA + S-Succinyldihydrolipoamide in the cytosol. succinyl-CoA:enzyme N6-(dihydrolipoyl)lysine S-succinyltransferase (EC 2.3.1.61), encoded by smc02483 and smc02482. PROTEIN_ASSOCIATION:(sucB and sucA);KEGG_RID:R02570;PROTEIN_CLASS:2.3.1.61
- ATP + H2CO3 + Pyruvate -> H+ + ADP + Phosphate + Oxaloacetate in the cytosol. Pyruvate:carbon-dioxide ligase (ADP-forming) (EC 6.4.1.1), encoded by smc03895. PROTEIN_ASSOCIATION:pyc;KEGG_RID:R00344;PROTEIN_CLASS:6.4.1.1